Cardiolipin Biosynthesis CL(18:0/16:1(9Z)/20:5(5Z,8Z,11Z,14Z,17Z)/20:3(11Z,14Z,17Z)) (SMP0289685)

Organism: Mus musculus
Category: Metabolite Pathway / Metabolic

Summary
Cardiolipin (CL) is an important component of the inner mitochondrial membrane where it constitutes about 20% of the total lipid composition. It is essential for the optimal function of numerous enzymes that are involved in mitochondrial energy metabolism (Wikipedia). Cardiolipin biosynthesis occurs mainly in the mitochondria, but there also exists an alternative synthesis route for CDP-diacylglycerol that takes place in the endoplasmic reticulum. This second route may supplement this pathway. All membrane-localized enzymes are coloured dark green in the image. First, dihydroxyacetone phosphate (or glycerone phosphate) from glycolysis is used by the cytosolic enzyme glycerol-3-phosphate dehydrogenase [NAD(+)] to synthesize sn-glycerol 3-phosphate. Second, the mitochondrial outer membrane enzyme glycerol-3-phosphate acyltransferase esterifies an acyl-group to the sn-1 position of sn-glycerol 3-phosphate to form 1-acyl-sn-glycerol 3-phosphate (lysophosphatidic acid or LPA). Third, the enzyme 1-acyl-sn-glycerol-3-phosphate acyltransferase converts LPA into phosphatidic acid (PA or 1,2-diacyl-sn-glycerol 3-phosphate) by esterifying an acyl-group to the sn-2 position of the glycerol backbone. PA is then transferred to the inner mitochondrial membrane to continue cardiolipin synthesis. Fourth, magnesium-dependent phosphatidate cytidylyltransferase catalyzes the conversion of PA into CDP-diacylglycerol. Fifth, CDP-diacylglycerol--glycerol-3-phosphate 3-phosphatidyltransferase synthesizes phosphatidylglycerophosphate (PGP). Sixth, phosphatidylglycerophosphatase and protein-tyrosine phosphatase dephosphorylates PGP to form phosphatidylglycerol (PG). Last, cardiolipin synthase catalyzes the synthesis of cardiolipin by transferring a phosphatidyl group from a second CDP-diacylglycerol to PG. It requires a divalent metal cation cofactor.

Proteins
Glycerol-3-phosphate dehydrogenase [NAD(+)], cytoplasmic (Gpd1, P13707); Glycerol-3-phosphate dehydrogenase [NAD(+)], cytoplasmic (Gpd1, Q5DTS5); 1-Acyl-sn-glycerol-3-phosphate acyltransferase epsilon (Agpat5, Q9D1E8); 1-acyl-sn-glycerol-3-phosphate acyltransferase epsilon (Agpat5, Q8CGN6); Phosphatidate cytidylyltransferase 2 (Cds2, Q99L43); Phosphatidate cytidylyltransferase 2 (Cds2, Q6NSU1); CDP-diacylglycerol--glycerol-3-phosphate 3-phosphatidyltransferase, mitochondrial (Pgs1, Q8BHF7); CDP-diacylglycerol--glycerol-3-phosphate 3-phosphatidyltransferase, mitochondrial (Pgs1, Q8R4R7); Phosphatidylglycerophosphatase and protein-tyrosine phosphatase 1 (Ptpmt1, Q66GT5); Phosphatidylglycerophosphatase and protein-tyrosine phosphatase 1 (Ptpmt1, Q9D622); Glycerol-3-phosphate acyltransferase; Cardiolipin synthase

Genes in the diagram
Gpam, Crls1

Metabolites
CDP-DG(18:0/16:1(9Z)); Coenzyme A; Cytidine monophosphate; Cytidine triphosphate; Dihydroxyacetone phosphate; Glycerol 3-phosphate; Heptadecanoyl-CoA; Hydrogen Ion; LysoPA(18:0/0:0); NAD; NADH; PA(18:0/16:1(9Z)); Palmitoleyl-CoA; PG(16:0/16:0); PGP(18:0/16:1(9Z)); Phosphate; Pyrophosphate; Water

Reactions among these elements
1. Dihydroxyacetone phosphate + NADH => Glycerol 3-phosphate + NAD; catalysed by Glycerol-3-phosphate dehydrogenase [NAD(+)], cytoplasmic (Gpd1)
2. LysoPA(18:0/0:0) + Palmitoleyl-CoA => PA(18:0/16:1(9Z)) + Coenzyme A; catalysed by 1-Acyl-sn-glycerol-3-phosphate acyltransferase epsilon (Agpat5)
3. Cytidine triphosphate + PA(18:0/16:1(9Z)) => Pyrophosphate + CDP-DG(18:0/16:1(9Z)); catalysed by Phosphatidate cytidylyltransferase 2 (Cds2)
4. CDP-DG(18:0/16:1(9Z)) + Glycerol 3-phosphate => PGP(18:0/16:1(9Z)) + Cytidine monophosphate; catalysed by CDP-diacylglycerol--glycerol-3-phosphate 3-phosphatidyltransferase, mitochondrial (Pgs1)

References
PMID 3027100, PMID 3755721, PMID 3015943, PMID 1721057, PMID 16682971, PMID 16141072